# Citrate cycle (TCA cycle) - Labrenzia sp. PHM005
KEGG pathway labp00020
Organism: Labrenzia sp. PHM005 (Prokaryotes > Bacteria > Alphaproteobacteria > Labrenzia)
Projected from a reference pathway through KEGG orthologs, so not all of it need apply to this organism.
Class: Metabolism > Carbohydrate metabolism

The citrate cycle (TCA cycle, Krebs cycle) is an important aerobic pathway for the final steps of the oxidation of carbohydrates and fatty acids. The cycle starts with acetyl-CoA, the activated form of acetate, derived from glycolysis and pyruvate oxidation for carbohydrates and from beta oxidation of fatty acids. The two-carbon acetyl group in acetyl-CoA is transferred to the four-carbon compound of oxaloacetate to form the six-carbon compound of citrate. In a series of reactions two carbons in citrate are oxidized to CO2 and the reaction pathway supplies NADH for use in the oxidative phosphorylation and other metabolic processes. The pathway also supplies important precursor metabolites including 2-oxoglutarate. At the end of the cycle the remaining four-carbon part is transformed back to oxaloacetate. According to the genome sequence data, many organisms seem to lack genes for the full cycle, but contain genes for specific segments.

Citrate cycle (TCA cycle, Krebs cycle) (module M00009, complete in this genome):
Step 1: Acetyl-CoA + Oxaloacetate <=> Citrate. Citrate + CoA <=> Acetyl-CoA + H2O + Oxaloacetate (R00351, EC 2.3.3.1). Catalysed by citrate synthase: FJ695_22935, FJ695_04690, FJ695_04695, gltA (FJ695_16430).
Step 2: Citrate <=> Isocitrate. Citrate <=> cis-Aconitate + H2O (R01325, EC 4.2.1.3). Catalysed by aconitate hydratase 2 / 2-methylisocitrate dehydratase: FJ695_05315. Then: Isocitrate <=> cis-Aconitate + H2O (R01900, EC 4.2.1.3). Catalysed by aconitate hydratase 2 / 2-methylisocitrate dehydratase: FJ695_05315. Alternatively: Citrate <=> Isocitrate (R01324, EC 4.2.1.3). Catalysed by aconitate hydratase 2 / 2-methylisocitrate dehydratase: FJ695_05315.
Step 3: Isocitrate => 2-Oxoglutarate. Isocitrate + NADP+ <=> Oxalosuccinate + NADPH + H+ (R01899, EC 1.1.1.42). Catalysed by isocitrate dehydrogenase: FJ695_13770, FJ695_14040. Then: Oxalosuccinate <=> 2-Oxoglutarate + CO2 (R00268, EC 1.1.1.42). Catalysed by isocitrate dehydrogenase: FJ695_13770, FJ695_14040. Alternatively: Isocitrate + NADP+ <=> 2-Oxoglutarate + CO2 + NADPH + H+ (R00267, EC 1.1.1.42). Catalysed by isocitrate dehydrogenase: FJ695_13770, FJ695_14040.
Step 4: 2-Oxoglutarate + Enzyme N6-(lipoyl)lysine => [Dihydrolipoyllysine-residue succinyltransferase] S-succinyldihydrolipoyllysine. 2-Oxoglutarate + Thiamin diphosphate <=> 3-Carboxy-1-hydroxypropyl-ThPP + CO2 (R00621, EC 1.2.4.2). Catalysed by 2-oxoglutarate dehydrogenase E1 component: FJ695_01735. Then: 3-Carboxy-1-hydroxypropyl-ThPP + Enzyme N6-(lipoyl)lysine <=> [Dihydrolipoyllysine-residue succinyltransferase] S-succinyldihydrolipoyllysine + Thiamin diphosphate (R03316, EC 1.2.4.2). Catalysed by 2-oxoglutarate dehydrogenase E1 component: FJ695_01735. Alternatively: 2-Oxoglutarate + Enzyme N6-(lipoyl)lysine <=> [Dihydrolipoyllysine-residue succinyltransferase] S-succinyldihydrolipoyllysine + CO2 (R01700, EC 1.2.4.2). Catalysed by 2-oxoglutarate dehydrogenase E1 component: FJ695_01735.
Step 5: [Dihydrolipoyllysine-residue succinyltransferase] S-succinyldihydrolipoyllysine <=> Succinyl-CoA + Enzyme N6-(dihydrolipoyl)lysine. Succinyl-CoA + Enzyme N6-(dihydrolipoyl)lysine <=> CoA + [Dihydrolipoyllysine-residue succinyltransferase] S-succinyldihydrolipoyllysine (R02570, EC 2.3.1.61). Catalysed by 2-oxoglutarate dehydrogenase E2 component (dihydrolipoamide succinyltransferase): odhB (FJ695_01730).
Step 6: Enzyme N6-(dihydrolipoyl)lysine <=> Enzyme N6-(lipoyl)lysine. Enzyme N6-(dihydrolipoyl)lysine + NAD+ <=> Enzyme N6-(lipoyl)lysine + NADH + H+ (R07618, EC 1.8.1.4). Catalysed by dihydrolipoyl dehydrogenase: FJ695_01715, lpdA (FJ695_10150), lpdA (FJ695_10450), lpdA (FJ695_18975).
  Alternative to steps 4-5: 2-Oxoglutarate <=> Succinyl-CoA. 2 Reduced ferredoxin + Succinyl-CoA + CO2 + 2 H+ <=> 2 Oxidized ferredoxin + 2-Oxoglutarate + CoA (R01197, EC 1.2.7.11, 1.2.7.3). Catalysed by 2-oxoglutarate/2-oxoacid ferredoxin oxidoreductase subunit alpha: FJ695_09985; 2-oxoglutarate/2-oxoacid ferredoxin oxidoreductase subunit beta: FJ695_09990.
Step 7: Succinyl-CoA <=> Succinate. ATP + Succinate + CoA <=> ADP + Orthophosphate + Succinyl-CoA (R00405, EC 6.2.1.5). Catalysed by succinyl-CoA synthetase alpha subunit: sucD (FJ695_01740); succinyl-CoA synthetase beta subunit: sucC (FJ695_01745).
Step 8: Succinate <=> Fumarate. Quinone + Succinate <=> Hydroquinone + Fumarate (R02164, EC 1.3.5.1). Catalysed by succinate dehydrogenase flavoprotein subunit: FJ695_01895; succinate dehydrogenase iron-sulfur subunit: FJ695_01885; succinate dehydrogenase cytochrome b subunit: sdhC (FJ695_01905); succinate dehydrogenase membrane anchor subunit: sdhD (FJ695_01900).
Step 9: Fumarate <=> (S)-Malate. (S)-Malate <=> Fumarate + H2O (R01082, EC 4.2.1.2). Catalysed by fumarate hydratase, class I: FJ695_19575; fumarate hydratase, class II: fumC (FJ695_27845).
Step 10: (S)-Malate <=> Oxaloacetate. (S)-Malate + NAD+ <=> Oxaloacetate + NADH + H+ (R00342, EC 1.1.1.37). Catalysed by malate dehydrogenase: mdh (FJ695_01750).

Pyruvate oxidation, pyruvate => acetyl-CoA (module M00307, complete in this genome):
Step 1: Pyruvate + Thiamin diphosphate => 2-(alpha-Hydroxyethyl)thiamine diphosphate. Pyruvate + Thiamin diphosphate <=> 2-(alpha-Hydroxyethyl)thiamine diphosphate + CO2 (R00014, EC 1.2.4.1). Catalysed by pyruvate dehydrogenase E1 component subunit alpha: pdhA (FJ695_18990); pyruvate dehydrogenase E1 component subunit beta: FJ695_18985; pyruvate dehydrogenase E1 component: FJ695_14100.
Step 2: 2-(alpha-Hydroxyethyl)thiamine diphosphate + Enzyme N6-(lipoyl)lysine <=> [Dihydrolipoyllysine-residue acetyltransferase] S-acetyldihydrolipoyllysine + Thiamin diphosphate (R03270, EC 1.2.4.1). Catalysed by pyruvate dehydrogenase E1 component subunit alpha: pdhA; pyruvate dehydrogenase E1 component subunit beta: FJ695_18985; pyruvate dehydrogenase E1 component: FJ695_14100.
Step 3: [Dihydrolipoyllysine-residue acetyltransferase] S-acetyldihydrolipoyllysine <=> Acetyl-CoA + Enzyme N6-(dihydrolipoyl)lysine. Acetyl-CoA + Enzyme N6-(dihydrolipoyl)lysine <=> CoA + [Dihydrolipoyllysine-residue acetyltransferase] S-acetyldihydrolipoyllysine (R02569, EC 2.3.1.12). Catalysed by pyruvate dehydrogenase E2 component (dihydrolipoyllysine-residue acetyltransferase): FJ695_18980.
  Alternative to steps 1-3: Pyruvate => Acetyl-CoA. Pyruvate + CoA + NAD+ <=> Acetyl-CoA + CO2 + NADH + H+ (R00209, EC 1.2.1.104). Catalysed by pyruvate dehydrogenase E1 component subunit alpha: pdhA; pyruvate dehydrogenase E1 component subunit beta: FJ695_18985; pyruvate dehydrogenase E1 component: FJ695_14100; dihydrolipoyl dehydrogenase: FJ695_01715, lpdA; pyruvate dehydrogenase E2 component (dihydrolipoyllysine-residue acetyltransferase): FJ695_18980. Alternatively: 2 Reduced ferredoxin + Acetyl-CoA + CO2 + 2 H+ <=> 2 Oxidized ferredoxin + Pyruvate + CoA (R01196, EC 1.2.7.11). Catalysed by 2-oxoglutarate/2-oxoacid ferredoxin oxidoreductase subunit alpha: FJ695_09985; 2-oxoglutarate/2-oxoacid ferredoxin oxidoreductase subunit beta: FJ695_09990.
Step 4: Enzyme N6-(dihydrolipoyl)lysine <=> Enzyme N6-(lipoyl)lysine. Reaction R07618 (FJ695_01715, lpdA), as in step 6 of module M00009.

Further reactions:
  Oxaloacetate => Phosphoenolpyruvate. ATP + Oxaloacetate <=> ADP + Phosphoenolpyruvate + CO2 (R00341, EC 4.1.1.49). Catalysed by phosphoenolpyruvate carboxykinase (ATP): FJ695_01590.
  Pyruvate => Oxaloacetate. ATP + Pyruvate + HCO3- <=> ADP + Orthophosphate + Oxaloacetate (R00344, EC 6.4.1.1). Catalysed by pyruvate carboxylase: pyc (FJ695_05770).

Modules complete in this genome:
  Citrate cycle, first carbon oxidation, oxaloacetate => 2-oxoglutarate (M00010)
  Citrate cycle, second carbon oxidation, 2-oxoglutarate => oxaloacetate (M00011)
  Gluconeogenesis, oxaloacetate => fructose-6P (M00003)
  Citrate cycle (TCA cycle, Krebs cycle) (M00009)
  Pyruvate oxidation, pyruvate => acetyl-CoA (M00307)
